Murein Biosynthesis in an organism or community that the file does not name
Subsystem of E. coli iJR904 (bioasp/meneco-pp), a genome-scale metabolic model of an organism or community that the file does not name. It holds 13 reactions.
The model file names no subsystems; reactions are grouped by the subsystem or pathway that their identifiers have in BiGG, VMH, KEGG or MetaCyc, so a group may be only a fragment of its pathway.

- H2O + Two linked disacharide tetrapeptide and tripeptide murein units (uncrosslinked, middle of chain) → Two linked disacharide tripeptide murein units (uncrosslinked, middle of chain) + ala-D in the periplasm. Murein L,D-carboxypeptidase (murein4p3p) (periplasm) (EC 3.4.17.13), no gene assigned.
- 2 Undecaprenyl-diphospho-N-acetylmuramoyl-(N-acetylglucosamine)-L-ala-D-glu-meso-2,6-diaminopimeloyl-D-ala-D-ala [cytosol] → 2 H+ [cytosol] + 2 Undecaprenyl diphosphate [cytosol] + Two linked disacharide pentapeptide murein units (uncrosslinked, middle of chain) [periplasm]. Murein polymerizing transglycosylase, no gene assigned.
- Two linked disacharide pentapeptide murein units (uncrosslinked, middle of chain) → Two disacharide linked murein units, pentapeptide crosslinked tetrapeptide (A2pm->D-ala) (middle of chain) + ala-D in the periplasm. Murein crosslinking transpeptidase 1A:(A2pm->D-ala) (periplasm), no gene assigned.
- H2O + Two disacharide linked murein units, pentapeptide crosslinked tetrapeptide (A2pm->D-ala) (middle of chain) → Two disacharide linked murein units, tetrapeptide corsslinked tetrapeptide (A2pm->D-ala) (middle of chain) + ala-D in the periplasm. Murein D,D-carboxypeptidase (murein5px4p) (periplasm) (EC 3.4.16.4), no gene assigned.
- H2O + Two disacharide linked murein units, pentapeptide crosslinked tetrapeptide (A2pm->D-ala) (middle of chain) → D-Alanyl-D-alanine + Two disacharide linked murein units, tripeptide crosslinked tetrapeptide (A2pm->D-ala) (middle of chain) in the periplasm. Murein L,D-carboxypeptidase (murein5px4p) (periplasm) (EC 3.4.17.13), no gene assigned.
- Two linked disacharide pentapeptide murein units (uncrosslinked, middle of chain) → D-Alanyl-D-alanine + Two disacharide linked murein units, pentapeptide corsslinked tripeptide (A2pm->A2pm) (middle of chain) in the periplasm. Murein crosslinking transpeptidase 1B:(A2pm->A2pm) (periplasm), no gene assigned.
- H2O + Two disacharide linked murein units, pentapeptide corsslinked tripeptide (A2pm->A2pm) (middle of chain) → D-Alanyl-D-alanine + Two disacharide linked murein units, tripeptide crosslinked tripeptide (A2pm->A2pm) (middle of chain) in the periplasm. Murein L,D-carboxypeptidase (murein5px3p) (periplasm) (EC 3.4.17.13), no gene assigned.
- H2O + Two linked disacharide pentapeptide murein units (uncrosslinked, middle of chain) → Two linked disacharide pentapeptide and tetrapeptide murein units (uncrosslinked, middle of chain) + ala-D in the periplasm. Murein D,D-carboxypeptidase (murein5p5p) (periplasm) (EC 3.4.16.4), no gene assigned.
- H2O + Two linked disacharide pentapeptide and tetrapeptide murein units (uncrosslinked, middle of chain) → Two linked disacharide tetrapeptide murein units (uncrosslinked, middle of chain) + ala-D in the periplasm. Murein D,D-carboxypeptidase (murein5p4p) (periplasm) (EC 3.4.16.4), no gene assigned.
- H2O + Two linked disacharide pentapeptide murein units (uncrosslinked, middle of chain) → D-Alanyl-D-alanine + Two linked disacharide pentapeptide and tripeptide murein units (uncrosslinked, middle of chain) in the periplasm. Murein L,D-carboxypeptidase (murein5p5p) (periplasm) (EC 3.4.17.13), no gene assigned.
- Undecaprenyl-diphospho-N-acetylmuramoyl-(N-acetylglucosamine)-L-ala-D-glu-meso-2,6-diaminopimeloyl-D-ala-D-ala [cytosol] + Two linked disacharide pentapeptide murein units (uncrosslinked, middle of chain) [periplasm] → Three linked disacharide pentapeptide murein units (uncrosslinked, middle of chain) [periplasm] + H+ [cytosol] + Undecaprenyl diphosphate [cytosol]. Murein polymerizing transglycosylase 2 (three linked units), no gene assigned.
- Three linked disacharide pentapeptide murein units (uncrosslinked, middle of chain) → Three disacharide linked murein units (pentapeptide crosslinked tetrapeptide (A2pm->D-ala) tetrapeptide corsslinked tetrapeptide (A2pm->D-ala)) (middle of chain) + 2 ala-D in the periplasm. Murein crosslinking transpeptidase 1A:(A2pm->D-ala) (periplasm), no gene assigned.
- H2O + Three disacharide linked murein units (pentapeptide crosslinked tetrapeptide (A2pm->D-ala) tetrapeptide corsslinked tetrapeptide (A2pm->D-ala)) (middle of chain) → Three disacharide linked murein units (tetrapeptide crosslinked tetrapeptide (A2pm->D-ala) & tetrapeptide corsslinked tetrapeptide (A2pm->D-ala)) (middle of chain) + ala-D in the periplasm. Murein D,D-carboxypeptidase (murein5px4px4p) (periplasm) (EC 3.4.16.4), no gene assigned.